AH_model (Danielmoraisg/Master-degree): Carbon fixation in photosynthetic organisms
Organism: an organism or community that the file does not name
3 reactions and 4 genes.

reaction | equation | compartment | EC | gene rule | PMID
abfjf: R01067 C3 (D-Fructose6-phosphate+D-Glyceraldehyde3-phosphate<=>D-Erythrose4-phosphate+D-Xylulose5-phosphate) | C00118_D-Glyceraldehyde 3-phosphate + C00085_D-Fructose 6-phosphate <-> C00279_D-Erythrose 4-phosphate + C00231_D-Xylulose 5-phosphate | cytoplasmic | 2.2.1.1 | TKL1_KLLA0B09152g | -
aacha: R01829 C3 (Glyceronephosphate+D-Erythrose4-phosphate=>Sedoheptulose1,7-bisphosphate) | C00279_D-Erythrose 4-phosphate + C00111_Glycerone phosphate -> C00447_Sedoheptulose 1,7-bisphosphate | cytoplasmic | 4.1.2.13 | FBA1_KLLA0E07569g | -
aaeih: R01845 C3 (Sedoheptulose1,7-bisphosphate+H2O=>Sedoheptulose7-phosphate+Orthophosphate) | C00001 + C00447_Sedoheptulose 1,7-bisphosphate -> C05382_Sedoheptulose 7-phosphate + C00009_Orthophosphate | cytoplasmic | 3.1.3.11, 3.1.3.37 | FBP1_KLLA0E01211g or SHB17_KLULA_KLLA0E14961g | -